A KEGG organism pathway
Organism: Gambusia affinis (western mosquitofish) (Eukaryotes > Animals > Fishes > other Teleostei) (part 2 of 2)
Genes are placed on KEGG's reference pathway by orthology. The organism may not use every step.

Further reactions
  2-Oxoglutarate <=> Succinyl-CoA. 2-Oxoglutarate + CoA + NAD+ <=> Succinyl-CoA + CO2 + NADH + H+ (R08549, EC 1.2.1.105). Catalysed by 2-oxoglutarate dehydrogenase E1 component: ogdha (122828584), ogdhb (122847285); dihydrolipoyl dehydrogenase: dldh; 2-oxoglutarate dehydrogenase E2 component (dihydrolipoamide succinyltransferase): dlst (122846715).
  L-Glutamate <=> 4-Aminobutanoate. L-Glutamate <=> 4-Aminobutanoate + CO2 (R00261, EC 4.1.1.15). Catalysed by glutamate decarboxylase: gad2 (122823968), 122839666, 122840661.
  4-Aminobutanoate <=> Succinate semialdehyde. 4-Aminobutanoate + 2-Oxoglutarate <=> Succinate semialdehyde + L-Glutamate (R01648, EC 2.6.1.19). Catalysed by 4-aminobutyrate aminotransferase / (S)-3-amino-2-methylpropionate transaminase: abat (122821299).
  L-Glutamate <=> L-Glutamyl-tRNA(Glu). tRNA(Glu) + L-Glutamate + ATP <=> L-Glutamyl-tRNA(Glu) + Diphosphate + AMP (R05578, EC 6.1.1.17). Catalysed by glutamyl-tRNA synthetase: ears2 (122830362); bifunctional glutamyl/prolyl-tRNA synthetase: eprs1 (122821008).
  5-Aminolevulinate <=> Porphobilinogen. 2 5-Aminolevulinate <=> Porphobilinogen + 2 H2O (R00036, EC 4.2.1.24). Catalysed by porphobilinogen synthase: alad (122847024).
  Porphobilinogen <=> Hydroxymethylbilane. 4 Porphobilinogen + H2O <=> Hydroxymethylbilane + 4 Ammonia (R00084, EC 2.5.1.61). Catalysed by hydroxymethylbilane synthase: 122832950.
  Hydroxymethylbilane <=> Uroporphyrinogen III. Hydroxymethylbilane <=> Uroporphyrinogen III + H2O (R03165, EC 4.2.1.75). Catalysed by uroporphyrinogen-III synthase: uros (122823791).
  Isocitrate <=> 2-Oxoglutarate. Isocitrate + NAD+ <=> 2-Oxoglutarate + CO2 + NADH + H+ (R00709, EC 1.1.1.41). Catalysed by isocitrate dehydrogenase (NAD+): 122823487, idh3b (122834407), idh3a (122835057), idh3g (122838739).
  3-Phospho-D-glycerate <=> 3-Phosphonooxypyruvate. 3-Phospho-D-glycerate + NAD+ <=> 3-Phosphonooxypyruvate + NADH + H+ (R01513, EC 1.1.1.95). Catalysed by D-3-phosphoglycerate dehydrogenase / 2-oxoglutarate reductase: phgdh (122839658).
  D-Ribose 5-phosphate <=> 5-Phospho-alpha-D-ribose 1-diphosphate. ATP + D-Ribose 5-phosphate <=> AMP + 5-Phospho-alpha-D-ribose 1-diphosphate (R01049, EC 2.7.6.1). Catalysed by ribose-phosphate pyrophosphokinase: 122827153, prps1b (122837593).
  L-Pipecolate <=> (S)-2,3,4,5-Tetrahydropyridine-2-carboxylate. L-Pipecolate + Oxygen <=> (S)-2,3,4,5-Tetrahydropyridine-2-carboxylate + Hydrogen peroxide (R02204, EC 1.5.3.7). Catalysed by sarcosine oxidase / L-pipecolate oxidase: pipox (122832552).
  L-2-Aminoadipate 6-semialdehyde <=> L-2-Aminoadipate. L-2-Aminoadipate 6-semialdehyde + NAD+ + H2O <=> L-2-Aminoadipate + NADH + H+ (R03102, EC 1.2.1.31). Catalysed by aldehyde dehydrogenase family 7 member A1: aldh7a1.
  L-2-Aminoadipate 6-semialdehyde <=> L-2-Aminoadipate. L-2-Aminoadipate 6-semialdehyde + NADP+ + H2O <=> L-2-Aminoadipate + NADPH + H+ (R03103, EC 1.2.1.31). Catalysed by aldehyde dehydrogenase family 7 member A1: aldh7a1.
  L-Serine <=> 5,10-Methylenetetrahydromethanopterin. L-Serine + 5,6,7,8-Tetrahydromethanopterin <=> 5,10-Methylenetetrahydromethanopterin + Glycine + H2O (R09099, EC 2.1.2.1). Catalysed by glycine hydroxymethyltransferase: shmt1, shmt2, 122839960.
  2-Phospho-D-glycerate <=> 3-Phospho-D-glycerate (R01518, EC 5.4.2.11). Catalysed by 2,3-bisphosphoglycerate-dependent phosphoglycerate mutase: pgam2 (122819535), pgam1b (122829648), 122842151; bisphosphoglycerate/phosphoglycerate mutase: bpgm (122835778).
  alpha-D-Glucose 6-phosphate <=> beta-D-Fructose 6-phosphate (R02740, EC 5.3.1.9). Catalysed by glucose-6-phosphate isomerase: gpib, gpia.
  Homogentisate <=> 4-Maleylacetoacetate. Homogentisate + Oxygen <=> 4-Maleylacetoacetate (R02519, EC 1.13.11.5). Catalysed by homogentisate 1,2-dioxygenase: hgd (122823902).
  4-Maleylacetoacetate <=> 4-Fumarylacetoacetate (R03181, EC 5.2.1.2). Catalysed by maleylacetoacetate isomerase: gstz1 (122846385).
  3-Fumarylpyruvate <=> Fumarate + Pyruvate. 3-Fumarylpyruvate + H2O <=> Fumarate + Pyruvate (R01085, EC 3.7.1.5). Catalysed by acylpyruvate hydrolase: fahd1 (122822496).
  Gentisate aldehyde <=> 2,5-Dihydroxybenzoate. 2,5-Dihydroxybenzoate + Hydrogen peroxide <=> Gentisate aldehyde + Oxygen + H2O (R02657, EC 1.2.3.1). Catalysed by aldehyde oxidase: aox6 (122827269).
  S-(Hydroxymethyl)glutathione <=> S-Formylglutathione. S-(Hydroxymethyl)glutathione + NAD+ <=> S-Formylglutathione + NADH + H+ (R06983, EC 1.1.1.284). Catalysed by S-(hydroxymethyl)glutathione dehydrogenase / alcohol dehydrogenase: 122836534, 122836535, 122846667, 122846668, 122846671.
  S-Formylglutathione <=> Formate. S-Formylglutathione + H2O <=> Formate + Glutathione (R00527, EC 3.1.2.12). Catalysed by S-formylglutathione hydrolase: esd (122839560).
  5-Methyltetrahydrofolate <=> 5,10-Methylenetetrahydrofolate. 5-Methyltetrahydrofolate + NADP+ <=> 5,10-Methylenetetrahydrofolate + NADPH + H+ (R01224, EC 1.5.1.53). Catalysed by methylenetetrahydrofolate reductase (NADPH): 122832650, 122833189.
  D-Gluconic acid <=> 6-Phospho-D-gluconate. ATP + D-Gluconic acid <=> ADP + 6-Phospho-D-gluconate (R01737, EC 2.7.1.12). Catalysed by gluconokinase: 122828672.
  Xanthine <=> Urate. Xanthine + NAD+ + H2O <=> Urate + NADH + H+ (R02103, EC 1.17.1.4). Catalysed by xanthine dehydrogenase/oxidase: xdh (122826981).
  Urate <=> 5-Hydroxyisourate. Urate + Oxygen + H2O <=> 5-Hydroxyisourate + Hydrogen peroxide (R02106, EC 1.7.3.3). Catalysed by urate oxidase: uox (122838692).
  5-Hydroxyisourate <=> 5-Hydroxy-2-oxo-4-ureido-2,5-dihydro-1H-imidazole-5-carboxylate. 5-Hydroxyisourate + H2O <=> 5-Hydroxy-2-oxo-4-ureido-2,5-dihydro-1H-imidazole-5-carboxylate (R06601, EC 3.5.2.17). Catalysed by 5-hydroxyisourate hydrolase: 122835184, 122843146, 122843164.
  (S)-Allantoin <=> Allantoate. (S)-Allantoin + H2O <=> Allantoate (R02425, EC 3.5.2.5). Catalysed by allantoinase: zgc:103559 (122838180).
  Allantoate <=> (S)-Ureidoglycolate + Urea. Allantoate + H2O <=> (S)-Ureidoglycolate + Urea (R02422, EC 3.5.3.4). Catalysed by allantoicase: allc (122825643).
  Ammonia <=> L-Glutamine. ATP + L-Glutamate + Ammonia <=> ADP + Orthophosphate + L-Glutamine (R00253, EC 6.3.1.2). Catalysed by glutamine synthetase: 122819194, glulb (122838141), glula (122841223).
  1,3,7-Trimethyluric acid <=> 3,6,8-Trimethylallantoin. 1,3,7-Trimethyluric acid + Oxygen + 2 H2O <=> 3,6,8-Trimethylallantoin + CO2 + Hydrogen peroxide (R07981, EC 1.7.3.3). Catalysed by urate oxidase: uox.
  3'-Phosphoadenylyl sulfate <=> Adenylyl sulfate. 3'-Phosphoadenylyl sulfate + H2O <=> Adenylyl sulfate + Orthophosphate (R00508, EC 3.1.3.7). Catalysed by 3'(2'), 5'-bisphosphate nucleotidase: bpnt1 (122824913); Golgi-resident PAP phosphatase: bpnt2 (122841168).
  Sulfite <=> Sulfate. Sulfite + Oxygen + H2O <=> Sulfate + Hydrogen peroxide (R00533, EC 1.8.3.1). Catalysed by sulfite oxidase: suox (122833532).
  Hydrogen sulfide <=> S-Sulfanylglutathione. Hydrogen sulfide + Glutathione + Quinone <=> S-Sulfanylglutathione + Hydroquinone (R11929, EC 1.8.5.8). Catalysed by eukaryotic sulfide quinone oxidoreductase: sqor (122835902).
  S-Sulfanylglutathione <=> Sulfite. S-Sulfanylglutathione + Oxygen + H2O <=> Glutathione + Sulfite (R08678, EC 1.13.11.18). Catalysed by sulfur dioxygenase: 122830758, ethe1 (122830762).
  Methanethiol <=> Hydrogen sulfide. Methanethiol + Oxygen + H2O <=> Hydrogen sulfide + Formaldehyde + Hydrogen peroxide (R01851, EC 1.8.3.4). Catalysed by methanethiol oxidase: selenbp1 (122830920).
  Thiosulfate <=> Sulfite. Thiosulfate + Cyanide ion <=> Sulfite + Thiocyanate (R01931, EC 2.8.1.1). Catalysed by thiosulfate/3-mercaptopyruvate sulfurtransferase: 122822226, 122822228, 122830321.
  Carbamoyl phosphate <=> Ammonia + CO2. 2 ATP + Ammonia + CO2 + H2O <=> 2 ADP + Orthophosphate + Carbamoyl phosphate (R00149, EC 6.3.4.16). Catalysed by carbamoyl-phosphate synthase (ammonia): cps1 (122839359).
  D-Glucose 1-phosphate <=> UDP-glucose. UTP + D-Glucose 1-phosphate <=> Diphosphate + UDP-glucose (R00289, EC 2.7.7.9). Catalysed by UTP--glucose-1-phosphate uridylyltransferase: 122830263, ugp2b (122842495).
  UDP-glucose <=> UDP-glucuronate. UDP-glucose + H2O + 2 NAD+ <=> UDP-glucuronate + 2 NADH + 2 H+ (R00286, EC 1.1.1.22). Catalysed by UDPglucose 6-dehydrogenase: ugdh (122830135).
  O-Phospho-L-serine <=> L-Serine. O-Phospho-L-serine + H2O <=> L-Serine + Orthophosphate (R00582, EC 3.1.3.3). Catalysed by phosphoserine phosphatase: psph (122833176).
  Ethanol <=> Acetaldehyde. Ethanol + NADP+ <=> Acetaldehyde + NADPH + H+ (R00746, EC 1.1.1.2). Catalysed by alcohol dehydrogenase (NADP+): akr1a1a (122828734), akr1a1b (122838000).
  Ethanol <=> Acetaldehyde. Ethanol + NAD+ <=> Acetaldehyde + NADH + H+ (R00754, EC 1.1.1.1). Catalysed by S-(hydroxymethyl)glutathione dehydrogenase / alcohol dehydrogenase: 122836534, 122836535, 122846667, 122846668, 122846671.
  D-Fructose <=> D-Fructose 1-phosphate. ATP + D-Fructose <=> ADP + D-Fructose 1-phosphate (R00866, EC 2.7.1.3). Catalysed by ketohexokinase: khk (122834661).
  D-Fructose 1-phosphate <=> Glycerone phosphate. D-Fructose 1-phosphate <=> Glycerone phosphate + D-Glyceraldehyde (R02568, EC 4.1.2.13). Catalysed by fructose-bisphosphate aldolase, class I: aldoab, aldoca, aldob, aldocb.
  alpha-D-Glucose <=> beta-D-Glucose (R01602, EC 5.1.3.3). Catalysed by aldose 1-epimerase: galm (122842588).
  D-Glucono-1,5-lactone <=> D-Gluconic acid. D-Glucono-1,5-lactone + H2O <=> D-Gluconic acid (R01519, EC 3.1.1.17). Catalysed by gluconolactonase: rgn (122827102).
  beta-D-Glucose <=> beta-D-Glucose 6-phosphate. ATP + beta-D-Glucose <=> ADP + beta-D-Glucose 6-phosphate (R01600, EC 2.7.1.1, 2.7.1.2). Catalysed by hexokinase: hk2 (122828229), 122829199, 122842551, 122842563, 122845359, 122845360; glucokinase: gck (122828774).
  beta-D-Glucose <=> beta-D-Glucose 6-phosphate. beta-D-Glucose + ADP <=> beta-D-Glucose 6-phosphate + AMP (R09086, EC 2.7.1.147). Catalysed by ADP-dependent glucokinase: adpgk (122835968), adpgk2 (122844734).
  alpha-D-Glucose <=> alpha-D-Glucose 6-phosphate. ATP + alpha-D-Glucose <=> ADP + alpha-D-Glucose 6-phosphate (R01786, EC 2.7.1.1, 2.7.1.2). Catalysed by hexokinase: hk2, 122829199, 122842551, 122842563, 122845359, 122845360; glucokinase: gck.
  alpha-D-Glucose <=> alpha-D-Glucose 6-phosphate. alpha-D-Glucose + ADP <=> alpha-D-Glucose 6-phosphate + AMP (R09085, EC 2.7.1.147). Catalysed by ADP-dependent glucokinase: adpgk, adpgk2.
  D-Glucose 1-phosphate <=> alpha-D-Glucose 6-phosphate (R00959, EC 5.4.2.2). Catalysed by phosphoglucomutase: pgm1 (122838323), 122840969; phosphoglucomutase / phosphopentomutase: pgm2 (122829885).
  Butanoyl-CoA <=> Crotonoyl-CoA. Butanoyl-CoA + FAD <=> FADH2 + Crotonoyl-CoA (R01175, EC 1.3.8.1). Catalysed by butyryl-CoA dehydrogenase: acads (122846874).
  Benzoyl phosphate <=> Benzoate. Benzoyl phosphate + H2O <=> Benzoate + Orthophosphate (R01421, EC 3.6.1.7). Catalysed by acylphosphatase: 122829938, 122842825, acyp1 (122845839).
  D-Glucuronate <=> D-Glucuronate 1-phosphate. ATP + D-Glucuronate <=> ADP + D-Glucuronate 1-phosphate (R01476, EC 2.7.1.43). Catalysed by glucuronokinase: 122832098.
  Pyridoxal <=> 4-Pyridoxate. Pyridoxal + Oxygen + H2O <=> 4-Pyridoxate + Hydrogen peroxide (R01709, EC 1.2.3.1). Catalysed by aldehyde oxidase: aox6.
  Pyridoxamine <=> Pyridoxal. Pyridoxamine + H2O + Oxygen <=> Pyridoxal + Ammonia + Hydrogen peroxide (R01710, EC 1.4.3.5). Catalysed by pyridoxamine 5'-phosphate oxidase: pnpo (122823446).
  Pyridoxine <=> Pyridoxal. Pyridoxine + Oxygen <=> Pyridoxal + Hydrogen peroxide (R01711, EC 1.4.3.5). Catalysed by pyridoxamine 5'-phosphate oxidase: pnpo.
  L-Threonine <=> Glycine. L-Threonine <=> Glycine + Acetaldehyde (R00751, EC 4.1.2.48). Catalysed by threonine aldolase: tha1 (122823371).
  (S)-Lactate <=> Pyruvate. (S)-Lactate + NAD+ <=> Pyruvate + NADH + H+ (R00703, EC 1.1.1.27). Catalysed by L-lactate dehydrogenase: ldhba (122826050), ldha (122835760), ldhbb (122835792).
  epsilon-Caprolactone <=> 6-Hydroxyhexanoic acid. epsilon-Caprolactone + H2O <=> 6-Hydroxyhexanoic acid (R03751, EC 3.1.1.17). Catalysed by gluconolactonase: rgn.
  6-Hydroxyhexanoic acid <=> Adipate semialdehyde. 6-Hydroxyhexanoic acid + NADP+ <=> Adipate semialdehyde + NADPH + H+ (R05231, EC 1.1.1.2). Catalysed by alcohol dehydrogenase (NADP+): akr1a1a, akr1a1b.
  3-Hydroxy-3-(4-methylpent-3-en-1-yl)glutaryl-CoA <=> 7-Methyl-3-oxo-6-octenoyl-CoA. 3-Hydroxy-3-(4-methylpent-3-en-1-yl)glutaryl-CoA <=> 7-Methyl-3-oxo-6-octenoyl-CoA + Acetate (R08090, EC 4.1.3.4). Catalysed by hydroxymethylglutaryl-CoA lyase: hmgcll1 (122842344), hmgcl (122846397).
  3-Hydroxy-5-methylhex-4-enoyl-CoA <=> 5-Methyl-3-oxo-4-hexenoyl-CoA. 3-Hydroxy-5-methylhex-4-enoyl-CoA + NAD+ <=> 5-Methyl-3-oxo-4-hexenoyl-CoA + NADH + H+ (R08094, EC 1.1.1.35). Catalysed by 3-hydroxyacyl-CoA dehydrogenase: hadh.
  O-Phospho-L-serine <=> 3-Phosphonooxypyruvate. O-Phospho-L-serine + 2-Oxoglutarate <=> 3-Phosphonooxypyruvate + L-Glutamate (R04173, EC 2.6.1.52). Catalysed by phosphoserine aminotransferase: psat1 (122827945).
  Protoanemonin <=> cis-Acetylacrylate. Protoanemonin + H2O <=> cis-Acetylacrylate (R05510, EC 3.1.1.45). Catalysed by carboxymethylenebutenolidase: cmbl (122823895).
  cis-4-Carboxymethylenebut-2-en-4-olide <=> 2-Maleylacetate. cis-4-Carboxymethylenebut-2-en-4-olide + H2O <=> 2-Maleylacetate (R03893, EC 3.1.1.45). Catalysed by carboxymethylenebutenolidase: cmbl.
  Chloroacetaldehyde <=> Chloroacetic acid. Chloroacetaldehyde + NAD+ + H2O <=> Chloroacetic acid + NADH + H+ (R05286, EC 1.2.1.3). Catalysed by aldehyde dehydrogenase (NAD+): aldh16a1, 122830675, 122833113, aldh3a2b.
  trans-3-Chloro-2-propene-1-ol <=> trans-3-Chloroallyl aldehyde. trans-3-Chloro-2-propene-1-ol + NAD+ <=> trans-3-Chloroallyl aldehyde + NADH + H+ (R05233, EC 1.1.1.1). Catalysed by S-(hydroxymethyl)glutathione dehydrogenase / alcohol dehydrogenase: 122836534, 122836535, 122846667, 122846668, 122846671.
  trans-3-Chloroallyl aldehyde <=> trans-3-Chloroacrylic acid. trans-3-Chloroallyl aldehyde + H2O <=> trans-3-Chloroacrylic acid + 2 H+ (R05237, EC 1.2.1.3). Catalysed by aldehyde dehydrogenase (NAD+): aldh16a1, 122830675, 122833113, aldh3a2b.
  cis-3-Chloro-2-propene-1-ol <=> cis-3-Chloroallyl aldehyde. cis-3-Chloro-2-propene-1-ol + NAD+ <=> cis-3-Chloroallyl aldehyde + NADH + H+ (R05234, EC 1.1.1.1). Catalysed by S-(hydroxymethyl)glutathione dehydrogenase / alcohol dehydrogenase: 122836534, 122836535, 122846667, 122846668, 122846671.
  cis-3-Chloroallyl aldehyde <=> cis-3-Chloroacrylic acid. cis-3-Chloroallyl aldehyde + H2O <=> cis-3-Chloroacrylic acid + 2 H+ (R05238, EC 1.2.1.3). Catalysed by aldehyde dehydrogenase (NAD+): aldh16a1, 122830675, 122833113, aldh3a2b.
  Phenylacetaldehyde <=> Phenylacetic acid. Phenylacetaldehyde + NAD+ + H2O <=> Phenylacetic acid + NADH + H+ (R02536, EC 1.2.1.5). Catalysed by aldehyde dehydrogenase (NAD(P)+): aldh3b1, aldh3b4.
  Phenylacetaldehyde <=> Phenylacetic acid. Phenylacetaldehyde + NADP+ + H2O <=> Phenylacetic acid + NADPH + H+ (R02537, EC 1.2.1.5). Catalysed by aldehyde dehydrogenase (NAD(P)+): aldh3b1, aldh3b4.
  cis-2-Chloro-4-carboxymethylenebut-2-en-1,4-olide <=> 2-Chloromaleylacetate. cis-2-Chloro-4-carboxymethylenebut-2-en-1,4-olide + H2O <=> 2-Chloromaleylacetate (R05511, EC 3.1.1.45). Catalysed by carboxymethylenebutenolidase: cmbl.
  trans-4-Carboxymethylenebut-2-en-4-olide <=> 2-Maleylacetate. trans-4-Carboxymethylenebut-2-en-4-olide + H2O <=> 2-Maleylacetate (R06838, EC 3.1.1.45). Catalysed by carboxymethylenebutenolidase: cmbl.
  2,5-Dichloro-carboxymethylenebut-2-en-4-olide <=> 2,5-Dichloro-4-oxohex-2-enedioate. 2,5-Dichloro-carboxymethylenebut-2-en-4-olide + H2O <=> 2,5-Dichloro-4-oxohex-2-enedioate (R06835, EC 3.1.1.45). Catalysed by carboxymethylenebutenolidase: cmbl.
  1-Hydroxymethylnaphthalene <=> 1-Naphthaldehyde. 1-Hydroxymethylnaphthalene + NAD+ <=> 1-Naphthaldehyde + NADH + H+ (R06917, EC 1.1.1.1). Catalysed by S-(hydroxymethyl)glutathione dehydrogenase / alcohol dehydrogenase: 122836534, 122836535, 122846667, 122846668, 122846671.
  (2-Naphthyl)methanol <=> 2-Naphthaldehyde. (2-Naphthyl)methanol + NAD+ <=> 2-Naphthaldehyde + NADH + H+ (R06927, EC 1.1.1.1). Catalysed by S-(hydroxymethyl)glutathione dehydrogenase / alcohol dehydrogenase: 122836534, 122836535, 122846667, 122846668, 122846671.
  2,4-Diamino-6-nitrotoluene <=> 4-Acetamido-2-amino-6-nitrotoluene. 2,4-Diamino-6-nitrotoluene + Acetyl-CoA <=> 4-Acetamido-2-amino-6-nitrotoluene + CoA (R08036, EC 2.3.1.5). Catalysed by arylamine N-acetyltransferase: 122847283.
  Citronellyl-CoA <=> Geranoyl-CoA. Citronellyl-CoA + Acceptor <=> Geranoyl-CoA + Reduced acceptor (R08089, EC 1.3.99.-). Catalysed by citronellyl-CoA dehydrogenase: zgc:85777 (122843514).
  5-Fluoromuconolactone <=> 2-Maleylacetate. 5-Fluoromuconolactone + H2O <=> 2-Maleylacetate + Hydrofluoric acid (R08120, EC 3.1.1.45). Catalysed by carboxymethylenebutenolidase: cmbl.
  4-Fluoromuconolactone <=> 2-Maleylacetate. 4-Fluoromuconolactone + H2O <=> 2-Maleylacetate + Hydrofluoric acid (R08121, EC 3.1.1.45). Catalysed by carboxymethylenebutenolidase: cmbl.
  L-Fuconate <=> 2-Dehydro-3-deoxy-L-fuconate. L-Fuconate <=> 2-Dehydro-3-deoxy-L-fuconate + H2O (R03688, EC 4.2.1.68). Catalysed by L-fuconate dehydratase: enosf1 (122824532).
  2,3,5-Trichlorodienelactone <=> 2,3,5-Trichloromaleylacetate. 2,3,5-Trichlorodienelactone + H2O <=> 2,3,5-Trichloromaleylacetate (R09136, EC 3.1.1.45). Catalysed by carboxymethylenebutenolidase: cmbl.
  3-Chloro-2-methyldienelactone <=> 3-Chloro-2-methylmaleylacetate. 3-Chloro-2-methyldienelactone + H2O <=> 3-Chloro-2-methylmaleylacetate (R09220, EC 3.1.1.45). Catalysed by carboxymethylenebutenolidase: cmbl.
  2-Chloro-5-methyl-cis-dienelactone <=> 2-Chloro-5-methylmaleylacetate. 2-Chloro-5-methyl-cis-dienelactone + H2O <=> 2-Chloro-5-methylmaleylacetate (R09222, EC 3.1.1.45). Catalysed by carboxymethylenebutenolidase: cmbl.

Other genes on the map
  amacr (122846848): alpha-methylacyl-CoA racemase [K01796; EC 5.1.99.4]
  fuom (122842326): fucose mutarotase [K02431; EC 5.1.3.29]
  pdhx (122835567): dihydrolipoamide dehydrogenase-binding protein of pyruvate dehydrogenase complex [K13997]

This pathway is Microbial metabolism in diverse environments - Gambusia affinis (western mosquitofish).
KEGG pathway gaf01120

Modules complete in this genome
  Pentose phosphate pathway (Pentose phosphate cycle) (M00004)
  Pentose phosphate pathway, oxidative phase, glucose-6P => ribulose-5P (M00006)
  Pentose phosphate pathway, non-oxidative phase, fructose-6P => ribose-5P (M00007)
